One subsystem of Rectum.out.p_ctg.gfa.seq.fa.len.linear.fa.bin.1402 (ParkinsonLab/ChickenGIT_modeling), a genome-scale metabolic model of an organism or community that the file does not name: 3 reactions and 1 gene.

1. 3-oxoadipate:NAD+ oxidoreductase, EC 1.3.1.32
   H+ + NADH + Maleylacetate => NAD + 3-Oxoadipate  (cytosol)
   Genes: Rectum_out_p_ctg_gfa_seq_fa_len_linear_f_113612_115018
   KEGG R02988; MetaNetX MNXR107871

2. 3-oxoadipate:NADP+ oxidoreductase, EC 1.3.1.32
   H+ + NADPH + Maleylacetate => NADP + 3-Oxoadipate  (cytosol)
   Genes: Rectum_out_p_ctg_gfa_seq_fa_len_linear_f_113612_115018
   KEGG R02989; MetaNetX MNXR107872

3. maleylacetate reductase, EC 1.3.1.32
   H+ + NADH + 5-Methylmaleylacetate => NAD + 2-Methyl-3-oxoadipate  (cytosol)
   Genes: Rectum_out_p_ctg_gfa_seq_fa_len_linear_f_113612_115018

Subsystem: gamma-resorcylate degradation II